Biosynthesis of cofactors - Limnospira platensis (part 2 of 2)
KEGG pathway arp01240
Organism: Limnospira platensis (Prokaryotes > Bacteria > Cyanobacteriota > Limnospira)
Derived from the reference map by orthology, which does not show that the pathway is active here.

Cobalamin biosynthesis, cobyrinate a,c-diamide => cobalamin (module M00122, partly present)
1) Cob(II)yrinate a,c diamide => Adenosyl cobyrinate a,c diamide. 2 ATP + 2 Cob(II)yrinate a,c diamide + [Reduced NADPH---hemoprotein reductase] <=> 2 Triphosphate + 2 Adenosyl cobyrinate a,c diamide + [Oxidized NADPH---hemoprotein reductase] (R12184, EC 2.5.1.17). Catalysed by cob(I)alamin adenosyltransferase: cobO (NIES39_D04270).
2) Adenosyl cobyrinate a,c diamide => Adenosyl cobyrinate hexaamide. Adenosyl cobyrinate a,c diamide + 4 L-Glutamine + 4 ATP + 4 H2O <=> Adenosyl cobyrinate hexaamide + 4 L-Glutamate + 4 Orthophosphate + 4 ADP (R05225, EC 6.3.5.10). Catalysed by adenosylcobyric acid synthase: cobQ (NIES39_E01490).
3) Adenosyl cobyrinate hexaamide => Adenosyl cobinamide. ATP + Adenosyl cobyrinate hexaamide + (R)-1-Aminopropan-2-ol <=> ADP + Orthophosphate + Adenosyl cobinamide (R07302, EC 6.3.1.10). Catalysed by adenosylcobinamide-phosphate synthase: cobD (NIES39_K05030).
4) Adenosyl cobinamide => Adenosyl cobinamide phosphate. Adenosyl cobinamide + ATP <=> Adenosyl cobinamide phosphate + ADP (R05221, EC 2.7.1.156). Catalysed by adenosylcobinamide kinase / adenosylcobinamide-phosphate guanylyltransferase: cobP (NIES39_O04610). Alternatively: Adenosyl cobinamide + GTP <=> Adenosyl cobinamide phosphate + GDP (R06558, EC 2.7.1.156). Catalysed by adenosylcobinamide kinase / adenosylcobinamide-phosphate guanylyltransferase: cobP.
* Alternative to steps 3-4: Adenosyl cobyrinate hexaamide => Adenosyl cobinamide phosphate. Adenosyl cobyrinate hexaamide + D-1-Aminopropan-2-ol O-phosphate + ATP <=> Adenosyl cobinamide phosphate + ADP + Orthophosphate (R06529, EC 6.3.1.10). Catalysed by adenosylcobinamide-phosphate synthase: cobD.
5) Adenosyl cobinamide phosphate => Adenosine-GDP-cobinamide. Adenosyl cobinamide phosphate + GTP <=> Adenosine-GDP-cobinamide + Diphosphate (R05222, EC 2.7.7.62). Catalysed by adenosylcobinamide kinase / adenosylcobinamide-phosphate guanylyltransferase: cobP.
6) New starting compound: Dimethylbenzimidazole => N1-(5-Phospho-alpha-D-ribosyl)-5,6-dimethylbenzimidazole. Reaction R04148. No gene is listed for this step.
7) N1-(5-Phospho-alpha-D-ribosyl)-5,6-dimethylbenzimidazole => alpha-Ribazole. Reaction R04594. No gene is listed for this step.
8) Adenosine-GDP-cobinamide + alpha-Ribazole => Cobamide coenzyme. Cobamide coenzyme + GMP <=> Adenosine-GDP-cobinamide + alpha-Ribazole (R05223, EC 2.7.8.26). Catalysed by adenosylcobinamide-GDP ribazoletransferase: cobS (NIES39_Q02910).

Pimeloyl-ACP biosynthesis, BioC-BioH pathway, malonyl-ACP => pimeloyl-ACP (module M00572, partly present)
1) Malonyl-[acyl-carrier protein] => Malonyl-[acp] methyl ester. Reaction R09543. No gene is listed for this step.
2) Malonyl-[acp] methyl ester => 3-Ketoglutaryl-[acp] methyl ester. Malonyl-[acp] methyl ester + Malonyl-[acyl-carrier protein] <=> 3-Ketoglutaryl-[acp] methyl ester + CO2 + Acyl-carrier protein (R10115, EC 2.3.1.179). Catalysed by 3-oxoacyl-[acyl-carrier-protein] synthase II: NIES39_H00620, fabF (NIES39_Q02320).
3) 3-Ketoglutaryl-[acp] methyl ester => 3-Hydroxyglutaryl-[acp] methyl ester. 3-Ketoglutaryl-[acp] methyl ester + NADPH + H+ <=> 3-Hydroxyglutaryl-[acp] methyl ester + NADP+ (R10116, EC 1.1.1.100). Catalysed by 3-oxoacyl-[acyl-carrier protein] reductase: NIES39_L05790, fabG (NIES39_N00260).
4) 3-Hydroxyglutaryl-[acp] methyl ester => Enoylglutaryl-[acp] methyl ester. 3-Hydroxyglutaryl-[acp] methyl ester <=> Enoylglutaryl-[acp] methyl ester + H2O (R10117, EC 4.2.1.59). Catalysed by 3-hydroxyacyl-[acyl-carrier-protein] dehydratase: fabZ (NIES39_L04560).
5) Enoylglutaryl-[acp] methyl ester => Glutaryl-[acp] methyl ester. Enoylglutaryl-[acp] methyl ester + NADPH + H+ <=> Glutaryl-[acp] methyl ester + NADP+ (R10118, EC 1.3.1.10). Catalysed by enoyl-[acyl-carrier protein] reductase I: NIES39_C02750.
6) Glutaryl-[acp] methyl ester => 3-Ketopimeloyl-[acp] methyl ester. Glutaryl-[acp] methyl ester + Malonyl-[acyl-carrier protein] <=> 3-Ketopimeloyl-[acp] methyl ester + CO2 + Acyl-carrier protein (R10119, EC 2.3.1.179). Catalysed by 3-oxoacyl-[acyl-carrier-protein] synthase II: NIES39_H00620, fabF.
7) 3-Ketopimeloyl-[acp] methyl ester => 3-Hydroxypimeloyl-[acp] methyl ester. 3-Ketopimeloyl-[acp] methyl ester + NADPH + H+ <=> 3-Hydroxypimeloyl-[acp] methyl ester + NADP+ (R10120, EC 1.1.1.100). Catalysed by 3-oxoacyl-[acyl-carrier protein] reductase: NIES39_L05790, fabG.
8) 3-Hydroxypimeloyl-[acp] methyl ester => Enoylpimeloyl-[acp] methyl ester. 3-Hydroxypimeloyl-[acp] methyl ester <=> Enoylpimeloyl-[acp] methyl ester + H2O (R10121, EC 4.2.1.59). Catalysed by 3-hydroxyacyl-[acyl-carrier-protein] dehydratase: fabZ.
9) Enoylpimeloyl-[acp] methyl ester => Pimeloyl-[acyl-carrier protein] methyl ester. Enoylpimeloyl-[acp] methyl ester + NADPH + H+ <=> Pimeloyl-[acyl-carrier protein] methyl ester + NADP+ (R10122, EC 1.3.1.10). Catalysed by enoyl-[acyl-carrier protein] reductase I: NIES39_C02750.
10) Pimeloyl-[acyl-carrier protein] methyl ester => Pimeloyl-[acyl-carrier protein]. Reaction R09725. No gene is listed for this step.

De novo pyrimidine biosynthesis, glutamine (+ PRPP) => UMP (module M00051, partly present)
1) L-Glutamine => Carbamoyl phosphate. 2 ATP + L-Glutamine + HCO3- + H2O <=> 2 ADP + Orthophosphate + L-Glutamate + Carbamoyl phosphate (R00575, EC 6.3.5.5). Catalysed by carbamoyl-phosphate synthase large subunit: carB (NIES39_L01750); carbamoyl-phosphate synthase small subunit: carA (NIES39_O04040).
2) Carbamoyl phosphate => N-Carbamoyl-L-aspartate. Carbamoyl phosphate + L-Aspartate <=> Orthophosphate + N-Carbamoyl-L-aspartate (R01397, EC 2.1.3.2). Catalysed by aspartate carbamoyltransferase catalytic subunit: pyrB (NIES39_G00980).
3) N-Carbamoyl-L-aspartate => (S)-Dihydroorotate. (S)-Dihydroorotate + H2O <=> N-Carbamoyl-L-aspartate (R01993, EC 3.5.2.3). Catalysed by dihydroorotase: pyrC (NIES39_C00720), pyrC (NIES39_L06230).
4) (S)-Dihydroorotate => Orotate. (S)-Dihydroorotate + Fumarate <=> Orotate + Succinate (R01867, EC 1.3.98.1). Catalysed by dihydroorotate dehydrogenase (fumarate): pyrD (NIES39_L04100). Alternatively: (S)-Dihydroorotate + Quinone <=> Orotate + Hydroquinone (R01868, EC 1.3.5.2). Catalysed by dihydroorotate dehydrogenase: pyrD (NIES39_J03300).
5) Orotate + 5-Phospho-alpha-D-ribose 1-diphosphate => Orotidine 5'-phosphate. Orotidine 5'-phosphate + Diphosphate <=> Orotate + 5-Phospho-alpha-D-ribose 1-diphosphate (R01870, EC 2.4.2.10). Catalysed by orotate phosphoribosyltransferase: pyrE (NIES39_A07730); uridine monophosphate synthetase: NIES39_A04090.
6) Orotidine 5'-phosphate => UMP. Orotidine 5'-phosphate <=> UMP + CO2 (R00965, EC 4.1.1.23). Catalysed by orotidine-5'-phosphate decarboxylase: pyrF (NIES39_J00670); uridine monophosphate synthetase: NIES39_A04090.

Heme biosynthesis, bacteria, glutamyl-tRNA => coproporphyrin III => heme (module M00926, partly present)
1) L-Glutamyl-tRNA(Glu) => (S)-4-Amino-5-oxopentanoate. Reaction R04109 (hemA), as in step 2 of module M00121.
2) (S)-4-Amino-5-oxopentanoate => 5-Aminolevulinate. Reaction R02272 (hemL), as in step 3 of module M00121.
3) 5-Aminolevulinate => Porphobilinogen. Reaction R00036 (hemB), as in step 4 of module M00121.
4) Porphobilinogen => Hydroxymethylbilane. Reaction R00084. No gene is listed for this step.
5) Hydroxymethylbilane => Uroporphyrinogen III. Reaction R03165 (cobA_hemD), as in step 6 of module M00121.
6) Uroporphyrinogen III => Coproporphyrinogen III. Reaction R03197 (hemE), as in step 7 of module M00121.
7) Coproporphyrinogen III => Coproporphyrin III. Coproporphyrinogen III + 3 Oxygen <=> Coproporphyrin III + 3 Hydrogen peroxide (R04178, EC 1.3.3.15). Catalysed by protoporphyrinogen/coproporphyrinogen III oxidase: hemG.
8) Coproporphyrin III => Fe-coproporphyrin III. Fe-coproporphyrin III + 2 H+ <=> Coproporphyrin III + Fe2+ (R11329, EC 4.99.1.9). Catalysed by protoporphyrin/coproporphyrin ferrochelatase: hemH, NIES39_M01510.
9) Fe-coproporphyrin III => Heme. Reaction R11522. No gene is listed for this step.

Thiamine biosynthesis, prokaryotes, AIR (+ DXP/glycine) => TMP/TPP (module M00895, partly present)
1) Sulfur-carrier protein => Adenylyl-[sulfur-carrier protein]. Reaction R07459. No gene is listed for this step.
2) Adenylyl-[sulfur-carrier protein] => Thiocarboxy-[sulfur-carrier protein]. Reaction R07461. No gene is listed for this step.
3) New starting compound: Glycine => Iminoglycine. Glycine + Oxygen <=> Iminoglycine + Hydrogen peroxide (R07463, EC 1.4.3.19). Catalysed by glycine oxidase: NIES39_L00430.
4) 1-Deoxy-D-xylulose 5-phosphate + Iminoglycine + Thiocarboxy-[sulfur-carrier protein] => 2-[(2R,5Z)-2-Carboxy-4-methylthiazol-5(2H)-ylidene]ethyl phosphate. 1-Deoxy-D-xylulose 5-phosphate + Iminoglycine + Thiocarboxy-[sulfur-carrier protein] <=> 2-[(2R,5Z)-2-Carboxy-4-methylthiazol-5(2H)-ylidene]ethyl phosphate + Sulfur-carrier protein + 2 H2O (R10247, EC 2.8.1.10). Catalysed by thiazole synthase: thiG (NIES39_R00640).
5) 2-[(2R,5Z)-2-Carboxy-4-methylthiazol-5(2H)-ylidene]ethyl phosphate => 2-(2-Carboxy-4-methylthiazol-5-yl)ethyl phosphate. Reaction R09977. No gene is listed for this step.
6) New starting compound: Aminoimidazole ribotide => 4-Amino-2-methyl-5-(phosphooxymethyl)pyrimidine. Aminoimidazole ribotide + S-Adenosyl-L-methionine <=> 4-Amino-2-methyl-5-(phosphooxymethyl)pyrimidine + 5'-Deoxyadenosine + L-Methionine + Formate + CO (R03472, EC 4.1.99.17). Catalysed by phosphomethylpyrimidine synthase: thiC (NIES39_A02970).
7) 4-Amino-2-methyl-5-(phosphooxymethyl)pyrimidine => 4-Amino-5-hydroxymethyl-2-methylpyrimidine diphosphate. Reaction R04509. No gene is listed for this step.
8) 4-Amino-5-hydroxymethyl-2-methylpyrimidine diphosphate + 2-(2-Carboxy-4-methylthiazol-5-yl)ethyl phosphate => Thiamin monophosphate. 4-Amino-5-hydroxymethyl-2-methylpyrimidine diphosphate + 2-(2-Carboxy-4-methylthiazol-5-yl)ethyl phosphate <=> Thiamin monophosphate + Diphosphate + CO2 (R10712, EC 2.5.1.3). Catalysed by thiamine-phosphate pyrophosphorylase: thiE (NIES39_O04290).
9) Thiamin monophosphate => Thiamin diphosphate. ATP + Thiamin monophosphate <=> ADP + Thiamin diphosphate (R00617, EC 2.7.4.16). Catalysed by thiamine-monophosphate kinase: thiL (NIES39_C00280).

Pantothenate biosynthesis, valine/L-aspartate => pantothenate (module M00119, partly present)
1) L-Valine <=> 3-Methyl-2-oxobutanoic acid. L-Valine + 2-Oxoglutarate <=> 3-Methyl-2-oxobutanoic acid + L-Glutamate (R01214, EC 2.6.1.42). Catalysed by branched-chain amino acid aminotransferase: ilvE (NIES39_E00230).
2) 3-Methyl-2-oxobutanoic acid => 2-Dehydropantoate. 5,10-Methylenetetrahydrofolate + 3-Methyl-2-oxobutanoic acid + H2O <=> Tetrahydrofolate + 2-Dehydropantoate (R01226, EC 2.1.2.11). Catalysed by 3-methyl-2-oxobutanoate hydroxymethyltransferase: panB (NIES39_J03810).
3) 2-Dehydropantoate => (R)-Pantoate. (R)-Pantoate + NADP+ <=> 2-Dehydropantoate + NADPH + H+ (R02472, EC 1.1.1.169). Catalysed by 2-dehydropantoate 2-reductase: NIES39_C00110.
4) New starting compound: L-Aspartate => beta-Alanine. Reaction R00489. No gene is listed for this step.
5) (R)-Pantoate + beta-Alanine => Pantothenate. ATP + (R)-Pantoate + beta-Alanine <=> AMP + Diphosphate + Pantothenate (R02473, EC 6.3.2.1). Catalysed by pantoate ligase / CMP/dCMP kinase: NIES39_O06380.

C1-unit interconversion, prokaryotes (module M00140, partly present)
1) Tetrahydrofolate => 5,10-Methylenetetrahydrofolate. 5,10-Methylenetetrahydrofolate + Glycine + H2O <=> Tetrahydrofolate + L-Serine (R00945, EC 2.1.2.1). Catalysed by glycine hydroxymethyltransferase: glyA (NIES39_L06330).
2) 5,10-Methylenetetrahydrofolate <=> 5,10-Methenyltetrahydrofolate. 5,10-Methylenetetrahydrofolate + NADP+ <=> 5,10-Methenyltetrahydrofolate + NADPH (R01220, EC 1.5.1.5). Catalysed by methylenetetrahydrofolate dehydrogenase (NADP+) / methenyltetrahydrofolate cyclohydrolase: folD (NIES39_J00830).
3) 5,10-Methenyltetrahydrofolate <=> 10-Formyltetrahydrofolate. 5,10-Methenyltetrahydrofolate + H2O <=> 10-Formyltetrahydrofolate + H+ (R01655, EC 3.5.4.9). Catalysed by methylenetetrahydrofolate dehydrogenase (NADP+) / methenyltetrahydrofolate cyclohydrolase: folD.
4) 10-Formyltetrahydrofolate => Tetrahydrofolate. Reaction R00943. No gene is listed for this step.

Further reactions
* Chorismate <=> 4-Hydroxybenzoate. 4-Hydroxybenzoate + Pyruvate <=> Chorismate (R01302, EC 4.1.3.40). Catalysed by chorismate lyase: NIES39_C00080.
* 4-Hydroxybenzoate + all-trans-Polyprenyl diphosphate => 4-Hydroxy-3-polyprenylbenzoate. all-trans-Polyprenyl diphosphate + 4-Hydroxybenzoate <=> 4-Hydroxy-3-polyprenylbenzoate + Diphosphate (R05000, EC 2.5.1.39). Catalysed by 4-hydroxybenzoate polyprenyltransferase: ubiA (NIES39_A02900).
* 4-Hydroxy-3-polyprenylbenzoate => 2-Polyprenylphenol. 2-Polyprenylphenol + CO2 <=> 4-Hydroxy-3-polyprenylbenzoate (R04985, EC 4.1.1.98). Catalysed by 4-hydroxy-3-polyprenylbenzoate decarboxylase: ubiD (NIES39_Q02740); flavin prenyltransferase: ubiX (NIES39_J03820).
* 2-Polyprenyl-6-methoxyphenol => 2-Methoxy-6-all-trans-polyprenyl-1,4-benzoquinol. 2-Polyprenyl-6-methoxyphenol + Oxygen <=> 2-Methoxy-6-all-trans-polyprenyl-1,4-benzoquinol + H2O (R12658, EC 1.14.13.-). Catalysed by 2-octaprenyl-6-methoxyphenol hydroxylase: ubiH (NIES39_A02600).
* L-Formylkynurenine => L-Kynurenine. L-Formylkynurenine + H2O <=> Formate + L-Kynurenine (R01959, EC 3.5.1.9). Catalysed by arylformamidase: NIES39_A01570.
* D-Fructose 6-phosphate => D-Mannose 6-phosphate. D-Mannose 6-phosphate <=> D-Fructose 6-phosphate (R00772, EC 5.3.1.8). Catalysed by mannose-6-phosphate isomerase: NIES39_A06180, NIES39_J05510.
* D-Mannose 1-phosphate => GDP-mannose. GTP + D-Mannose 1-phosphate <=> Diphosphate + GDP-mannose (R00885, EC 2.7.7.13). Catalysed by mannose-1-phosphate guanylyltransferase: NIES39_A02000.
* 7,8-Dihydroneopterin => 6-(Hydroxymethyl)-7,8-dihydropterin. 7,8-Dihydroneopterin <=> Glycolaldehyde + 6-(Hydroxymethyl)-7,8-dihydropterin (R03504, EC 4.1.2.25). Catalysed by 7,8-dihydroneopterin aldolase/epimerase/oxygenase: folB (NIES39_E00440).
* 6-(Hydroxymethyl)-7,8-dihydropterin => Dihydropteroate. 6-(Hydroxymethyl)-7,8-dihydropterin + 4-Aminobenzoate <=> Dihydropteroate + H2O (R03066, EC 2.5.1.15). Catalysed by dihydropteroate synthase: folP (NIES39_O04200).
* 6-Hydroxymethyl-7,8-dihydropterin diphosphate => Dihydropteroate. 6-Hydroxymethyl-7,8-dihydropterin diphosphate + 4-Aminobenzoate <=> Diphosphate + Dihydropteroate (R03067, EC 2.5.1.15). Catalysed by dihydropteroate synthase: folP.
* Dihydropteroate => Dihydrofolate. ATP + Dihydropteroate + L-Glutamate <=> ADP + Orthophosphate + Dihydrofolate (R02237, EC 6.3.2.12, 6.3.2.17). Catalysed by dihydrofolate synthase / folylpolyglutamate synthase: folC (NIES39_O06130).
* D-Glucose 1-phosphate => UDP-glucose. UTP + D-Glucose 1-phosphate <=> Diphosphate + UDP-glucose (R00289, EC 2.7.7.9). Catalysed by UTP--glucose-1-phosphate uridylyltransferase: NIES39_K04100.
* UDP-glucose => UDP-glucuronate. UDP-glucose + H2O + 2 NAD+ <=> UDP-glucuronate + 2 NADH + 2 H+ (R00286, EC 1.1.1.22). Catalysed by UDPglucose 6-dehydrogenase: NIES39_O01630.
* 3-Amino-2-oxopropyl phosphate => Pyridoxine phosphate. 3-Amino-2-oxopropyl phosphate + 1-Deoxy-D-xylulose 5-phosphate <=> Pyridoxine phosphate + Orthophosphate + 2 H2O (R05838, EC 2.6.99.2). Catalysed by pyridoxine 5-phosphate synthase: pdxJ (NIES39_J00770).
* Pyridoxine phosphate => Pyridoxal phosphate. Pyridoxine phosphate + Oxygen <=> Hydrogen peroxide + Pyridoxal phosphate (R00278, EC 1.4.3.5). Catalysed by pyridoxamine 5'-phosphate oxidase: NIES39_E00620.
* 5-Amino-6-(1-D-ribitylamino)uracil => 5-Amino-5-(4-hydroxybenzyl)-6-(D-ribitylimino)-5,6-dihydrouracil. 5-Amino-6-(1-D-ribitylamino)uracil + L-Tyrosine + S-Adenosyl-L-methionine <=> 5-Amino-5-(4-hydroxybenzyl)-6-(D-ribitylimino)-5,6-dihydrouracil + Iminoglycine + L-Methionine + 5'-Deoxyadenosine (R12161, EC 2.5.1.147). Catalysed by 5-amino-6-(D-ribitylamino)uracil---L-tyrosine 4-hydroxyphenyl transferase: cofH (NIES39_L02990).
* 5-Amino-5-(4-hydroxybenzyl)-6-(D-ribitylimino)-5,6-dihydrouracil => 7,8-Didemethyl-8-hydroxy-5-deazariboflavin. 5-Amino-5-(4-hydroxybenzyl)-6-(D-ribitylimino)-5,6-dihydrouracil + S-Adenosyl-L-methionine <=> 7,8-Didemethyl-8-hydroxy-5-deazariboflavin + Ammonia + L-Methionine + 5'-Deoxyadenosine (R12162, EC 4.3.1.32). Catalysed by 7,8-didemethyl-8-hydroxy-5-deazariboflavin synthase: cofG (NIES39_K03090).
* 7,8-Diaminononanoate => Dethiobiotin. ATP + 7,8-Diaminononanoate + CO2 <=> ADP + Orthophosphate + Dethiobiotin (R03182, EC 6.3.3.3). Catalysed by dethiobiotin synthetase: bioD.
* (2R)-O-Phospho-3-sulfolactate => (2R)-3-Sulfolactate. (2R)-O-Phospho-3-sulfolactate + H2O <=> (2R)-3-Sulfolactate + Orthophosphate (R05789, EC 3.1.3.71). Catalysed by 2-phosphosulfolactate phosphatase: NIES39_A04870.
* 3-Aminopropanal => beta-Alanine. 3-Aminopropanal + NAD+ + H2O <=> beta-Alanine + NADH + H+ (R00904, EC 1.2.1.3). Catalysed by aldehyde dehydrogenase (NAD+): NIES39_A06340.
* gamma-L-Glutamyl-L-cysteine => Glutathione. ATP + gamma-L-Glutamyl-L-cysteine + Glycine <=> ADP + Orthophosphate + Glutathione (R00497, EC 6.3.2.3). Catalysed by glutathione synthase: gshB (NIES39_C00550).
* 2-Methyl-6-solanyl-1,4-benzoquinol => Plastoquinol-9. S-Adenosyl-L-methionine + 2-Methyl-6-solanyl-1,4-benzoquinol <=> S-Adenosyl-L-homocysteine + Plastoquinol-9 (R10709, EC 2.1.1.295). Catalysed by MPBQ/MSBQ methyltransferase: NIES39_A07610.
* 7,8-Dihydroneopterin 3'-triphosphate => 7,8-Dihydroneopterin. 7,8-Dihydroneopterin 3'-triphosphate + 3 H2O <=> 7,8-Dihydroneopterin + 3 Orthophosphate (R04620, EC 3.1.3.1). Catalysed by alkaline phosphatase D: NIES39_O05070.
* Chorismate => 4-Amino-4-deoxychorismate. Chorismate + L-Glutamine <=> 4-Amino-4-deoxychorismate + L-Glutamate (R01716, EC 2.6.1.85). Catalysed by para-aminobenzoate synthetase / 4-amino-4-deoxychorismate lyase: NIES39_E04160.
* 4-Amino-4-deoxychorismate => 4-Aminobenzoate. 4-Amino-4-deoxychorismate <=> 4-Aminobenzoate + Pyruvate (R05553, EC 4.1.3.38). Catalysed by para-aminobenzoate synthetase / 4-amino-4-deoxychorismate lyase: NIES39_E04160.
* Heme => Heme O. Heme + H2O + trans,trans-Farnesyl diphosphate <=> Heme O + Diphosphate (R07411, EC 2.5.1.141). Catalysed by heme o synthase: ctaB (NIES39_O03120).
* Heme O => Heme A. Heme O + H2O + 2 Acceptor <=> Heme A + 2 Reduced acceptor (R07412, EC 1.17.99.9). Catalysed by heme a synthase: ctaA (NIES39_O03110).
* GTP => 7,8-Dihydroneopterin 3'-triphosphate. GTP + H2O <=> 7,8-Dihydroneopterin 3'-triphosphate + Formate (R00424, EC 3.5.4.16). Catalysed by GTP cyclohydrolase IA: folE (NIES39_B00580), folE (NIES39_M02530).
* 7,8-Dihydroneopterin 3'-triphosphate => 6-Pyruvoyltetrahydropterin. 7,8-Dihydroneopterin 3'-triphosphate <=> 6-Pyruvoyltetrahydropterin + Triphosphate (R04286, EC 4.2.3.12). Catalysed by 6-pyruvoyltetrahydropterin/6-carboxytetrahydropterin synthase: NIES39_K02950, NIES39_O04600.
* 4-Methyl-5-(2-phosphooxyethyl)thiazole + 4-Amino-5-hydroxymethyl-2-methylpyrimidine diphosphate => Thiamin monophosphate. 4-Amino-5-hydroxymethyl-2-methylpyrimidine diphosphate + 4-Methyl-5-(2-phosphooxyethyl)thiazole <=> Diphosphate + Thiamin monophosphate (R03223, EC 2.5.1.3). Catalysed by thiamine-phosphate pyrophosphorylase: thiE.
* NAD+ => NADP+. ATP + NAD+ <=> ADP + NADP+ (R00104, EC 2.7.1.23). Catalysed by NAD+ kinase: ppnK (NIES39_C01820), ppnK (NIES39_O05290).
* 6-Hydroxymethyl-7,8-dihydropterin diphosphate => N-[(7,8-Dihydropterin-6-yl)methyl]-4-(beta-D-ribofuranosyl)aniline 5'-phosphate. 6-Hydroxymethyl-7,8-dihydropterin diphosphate + 4-(beta-D-Ribofuranosyl)aniline 5'-phosphate <=> N-[(7,8-Dihydropterin-6-yl)methyl]-4-(beta-D-ribofuranosyl)aniline 5'-phosphate + Diphosphate (R10339, EC 2.5.1.105). Catalysed by 7,8-dihydropterin-6-yl-methyl-4-(beta-D-ribofuranosyl)aminobenzene 5'-phosphate synthase: NIES39_M00600.
* Tetrahydrofolate <=> THF-L-glutamate. ATP + Tetrahydrofolate + L-Glutamate <=> ADP + Orthophosphate + THF-L-glutamate (R00942, EC 6.3.2.17). Catalysed by dihydrofolate synthase / folylpolyglutamate synthase: folC.
* UDP-glucuronate <=> UDP-D-galacturonate (R01385, EC 5.1.3.6). Catalysed by UDP-glucuronate 4-epimerase: NIES39_O04300.
* Enzyme N6-(dihydrolipoyl)lysine <=> Enzyme N6-(lipoyl)lysine. Enzyme N6-(dihydrolipoyl)lysine + NAD+ <=> Enzyme N6-(lipoyl)lysine + NADH + H+ (R07618, EC 1.8.1.4). Catalysed by dihydrolipoyl dehydrogenase: lpdA (NIES39_C03380).
* L-Methionine => S-Adenosyl-L-methionine. Orthophosphate + Diphosphate + S-Adenosyl-L-methionine <=> ATP + L-Methionine + H2O (R00177, EC 2.5.1.6). Catalysed by S-adenosylmethionine synthetase: metK (NIES39_R00630).
* Nicotinate => Nicotinate D-ribonucleotide. Nicotinate D-ribonucleotide + Diphosphate + ADP + Orthophosphate <=> Nicotinate + 5-Phospho-alpha-D-ribose 1-diphosphate + ATP + H2O + H+ (R01724, EC 6.3.4.21). Catalysed by nicotinate phosphoribosyltransferase: NIES39_O04550.
* Cob(I)alamin => Cobamide coenzyme. ATP + Cob(I)alamin <=> Triphosphate + Cobamide coenzyme (R01492, EC 2.5.1.17). Catalysed by cob(I)alamin adenosyltransferase: cobO.
* 3-(4-Hydroxyphenyl)pyruvate => Homogentisate. 3-(4-Hydroxyphenyl)pyruvate + Oxygen <=> Homogentisate + CO2 (R02521, EC 1.13.11.27). Catalysed by 4-hydroxyphenylpyruvate dioxygenase: NIES39_Q02710.
* L-Cysteine => [Enzyme]-S-sulfanylcysteine. [Enzyme]-cysteine + L-Cysteine <=> [Enzyme]-S-sulfanylcysteine + L-Alanine (R07460, EC 2.8.1.7). Catalysed by cysteine desulfurase: NIES39_A07430, NIES39_A08350, NIES39_K04530.
* Octanoic acid => [Lipoyl-carrier protein E2]-N6-octanoyl-L-lysine. ATP + Octanoic acid + Lipoyl-carrier protein E2 <=> [Lipoyl-carrier protein E2]-N6-octanoyl-L-lysine + AMP + Diphosphate (R12429, EC 6.3.1.20). Catalysed by lipoate---protein ligase: NIES39_J00530.
* THF-polyglutamate <=> THF-polyglutamate. ATP + THF-polyglutamate(n) + L-Glutamate <=> ADP + Orthophosphate + THF-polyglutamate(n+1) (R04241, EC 6.3.2.17). Catalysed by dihydrofolate synthase / folylpolyglutamate synthase: folC.

Other genes on the map
* folK (NIES39_L02960): 2-amino-4-hydroxy-6-hydroxymethyldihydropteridine pyrophosphokinase [K00950; EC 2.7.6.3]

Modules complete in this genome
* Tocopherol/tocotorienol biosynthesis, homogentisate + phytyl/geranylgeranyl-PP => tocopherol/tocotorienol (M00112)
* Adenine ribonucleotide biosynthesis, IMP => ADP,ATP (M00049)
* Pyrimidine ribonucleotide biosynthesis, UMP => UDP/UTP,CDP/CTP (M00052)
* NAD biosynthesis, aspartate => quinolinate => NAD (M00115)
* Coenzyme A biosynthesis, pantothenate => CoA (M00120)
* Lipoic acid biosynthesis, plants and bacteria, octanoyl-ACP => dihydrolipoyl-E2/H (M00881)
* Molybdenum cofactor biosynthesis, GTP => molybdenum cofactor (M00880)
* Phylloquinone biosynthesis, chorismate (+ phytyl-PP) => phylloquinol (M00932)
* Biotin biosynthesis, BioU pathway, pimeloyl-ACP/CoA => biotin (M00950)
